One subsystem of AGORA2 Escherichia coli KTE211, a genome-scale metabolic model of Escherichia coli KTE211, version 2.01: 20 reactions and 19 genes.

1. 1-deoxy-D-xylulose 5-phosphate synthase, EC 4.1.3.37
   Glyceraldehyde 3-phosphate + H+ + Pyruvate → CO2 + 1-deoxy-D-xylulose 5-phosphate  (cytosol)
   Genes: 1181757.3.1066.peg

2. 1-deoxy-D-xylulose reductoisomerase, reversible, EC 1.1.1.267
   1-deoxy-D-xylulose 5-phosphate + H+ + NADPH ⇌ 2-C-methyl-D-erythritol 4-phosphate + NADP+  (cytosol)
   Genes: A15W_RS19655 or WP_000811939.1

3. 2-C-methyl-D-erythritol 4-phosphate cytidylyltransferase, EC 2.7.7.60
   2-C-methyl-D-erythritol 4-phosphate + CTP + H+ → 4-(cytidine 5-diphospho)-2-C-methyl-D-erythritol + Diphosphate  (cytosol)
   Genes: A15W_RS07310 or WP_000246149.1 or WP_001546116.1 or A15W_RS05755

4. 4-(cytidine 5-diphospho)-2-C-methyl-D-erythritol kinase, EC 2.7.1.148
   4-(cytidine 5-diphospho)-2-C-methyl-D-erythritol + ATP → 2-phospho-4-(cytidine 5-diphospho)-2-C-methyl-D-erythritol + ADP + H+  (cytosol)
   Genes: A15W_RS13985

5. 2-C-methyl-D-erythritol 2,4-cyclodiphosphate synthase, EC 4.6.1.12
   2-phospho-4-(cytidine 5-diphospho)-2-C-methyl-D-erythritol → 2-C-methyl-D-erythritol 2,4-cyclodiphosphate + CMP  (cytosol)
   Genes: A15W_RS07315 or WP_001219237.1

6. 2C-methyl-D-erythritol 2,4 cyclodiphosphate dehydratase, EC 1.17.7.1
   2-C-methyl-D-erythritol 2,4-cyclodiphosphate + NADH → 1-hydroxy-2-methyl-2-(E)-butenyl 4-diphosphate + H2O + NAD+  (cytosol)
   Genes: A15W_RS08240

7. 1-hydroxy-2-methyl-2-(E)-butenyl 4-diphosphate reductase (dmpp), EC 1.17.1.2
   1-hydroxy-2-methyl-2-(E)-butenyl 4-diphosphate + H+ + NADH → Dimethylallyl diphosphate + H2O + NAD+  (cytosol)
   Genes: A15W_RS20420 or WP_001166395.1

8. Dimethylallyl-diphosphate:aspulvinone-E dimethylallyltransferase
   Aspulvinone E + 2 Dimethylallyl diphosphate ⇌ Aspulvinone H + 2 Diphosphate  (cytosol)
   Genes: A15W_RS22700

9. 4-hydroxy-3-methylbut-2-enyl diphosphate reductase (NADP), reversible, EC 1.17.1.2
   1-hydroxy-2-methyl-2-(E)-butenyl 4-diphosphate + H+ + NADPH ⇌ Dimethylallyl diphosphate + H2O + NADP+  (cytosol)
   Genes: WP_001166395.1 or A15W_RS20420

10. dimethylallyl-diphosphate:leachianone-G 2-dimethylallyltransferase
   Dimethylallyl diphosphate + Leachianone G ⇌ Diphosphate + Sophoraflavanone G  (cytosol)
   Genes: A15W_RS21905

11. dimethylallyl-diphosphate:naringenin 8-dimethylallyltransferase
   Dimethylallyl diphosphate + Naringenin ⇌ Flavaprenin + Diphosphate  (cytosol)
   Genes: WP_001305044.1 or A15W_RS00475

12. 1-hydroxy-2-methyl-2-(E)-butenyl 4-diphosphate reductase (ipdp), EC 1.17.1.2
   1-hydroxy-2-methyl-2-(E)-butenyl 4-diphosphate + H+ + NADH → H2O + Isopentenyl diphosphate + NAD+  (cytosol)
   Genes: WP_001166395.1 or A15W_RS20420

13. geranylgeranyltranstransferase, EC 2.5.1.81
   2-trans,6-trans,10-trans-geranylgeranyl diphosphate(3-) + Isopentenyl diphosphate → all-trans-Pentaprenyl diphosphate + Diphosphate  (cytosol)
   Genes: A15W_RS04565

14. trans-pentaprenyltranstransferase, EC 2.5.1.90
   Isopentenyl diphosphate + all-trans-Pentaprenyl diphosphate → all-trans-Hexaprenyl diphosphate + Diphosphate  (cytosol)
   Genes: A15W_RS04565

15. trans-hexaprenyltranstransferase, EC 2.5.1.30
   all-trans-Hexaprenyl diphosphate + Isopentenyl diphosphate → all-trans-Heptaprenyl diphosphate + Diphosphate  (cytosol)
   Genes: A15W_RS04565

16. all-trans-Heptaprenyltransferase, EC 2.5.1.90
   all-trans-Heptaprenyl diphosphate + Isopentenyl diphosphate → all-trans-Octaprenyl diphosphate + Diphosphate  (cytosol)
   Genes: A15W_RS04565

17. prenyl transferase, EC 2.5.1.30
   Farnesyl diphosphate + 4 Isopentenyl diphosphate → all-trans-Heptaprenyl diphosphate + 4 Diphosphate  (cytosol)

18. isopentenyl-diphosphateNAD(P)+ oxidoreductase, EC 1.17.1.2
   1-hydroxy-2-methyl-2-(E)-butenyl 4-diphosphate + H+ + NADPH → H2O + Isopentenyl diphosphate + NADP+  (cytosol)
   Genes: WP_001166395.1 or A15W_RS20420

19. S-prenyl-L-cysteine:oxygen oxidoreductase
   H2O + O2 + Prenyl-L-cysteine → L-cysteine + Hydrogen peroxide + Prenal  (cytosol)
   Genes: WP_001305659.1

20. solanesyl-diphosphate:4-hydroxybenzoate nonaprenyltransferase
   4-hydroxybenzoate + all-trans-Nonaprenyl diphosphate; solanesyl diphosphate ⇌ Nonaprenyl-4-hydroxybenzoate + Diphosphate  (cytosol)
   Genes: A15W_RS22700

Subsystem: Terpenoid backbone biosynthesis